One subsystem of BL7 (wtscott31/megasphaera-mjr8396c-gem), a genome-scale metabolic model of an organism or community that the file does not name: 19 reactions and 8 genes.

- ATP + CoA + Succinate ⇌ Phosphate + ADP + Succinyl-CoA in the cytosol. Succinate:CoA ligase (ADP-forming) (EC 6.2.1.5), no gene assigned. KEGG R00405; MetaNetX MNXR104635.
- L-Malate ⇌ H2O + Fumarate in the cytosol. (S)-malate hydro-lyase (fumarate-forming) (EC 4.2.1.2), encoded by APHX01000005_1_27 or APHX01000051_1_9 or APHX01000053_1_11. KEGG R01082; MetaNetX MNXR99705.
- Citrate ⇌ Isocitrate in the cytosol. citrate hydroxymutase (EC 4.2.1.3), encoded by APHX01000028_1_23. KEGG R01324; MetaNetX MNXR95384.
- NADP + Isocitrate → CO2 + NADPH + 2-Oxoglutarate in the cytosol. Isocitrate:NADP+ oxidoreductase (decarboxylating) (EC 1.1.1.42), encoded by APHX01000028_1_25. KEGG R00267; MetaNetX MNXR100781.
- NADP + Isocitrate ⇌ H+ + NADPH + Oxalosuccinate in the cytosol. Isocitrate:NADP+ oxidoreductase (decarboxylating) (EC 1.1.1.42), encoded by APHX01000028_1_25. KEGG R01899; MetaNetX MNXR105340.
- H+ + Oxalosuccinate → CO2 + 2-Oxoglutarate in the cytosol. oxalosuccinate carboxy-lyase (2-oxoglutarate-forming) (EC 1.1.1.42), encoded by APHX01000028_1_25. KEGG R00268; MetaNetX MNXR105305.
- NADP + D-threo-Isocitric acid ⇌ H+ + NADPH + Oxalosuccinate in the cytosol. Isocitrate:NADP+ oxidoreductase (EC 1.1.1.42), encoded by APHX01000028_1_25.
- NADP + D-erythro-Isocitric acid ⇌ H+ + NADPH + Oxalosuccinate in the cytosol. Isocitrate:NADP+ oxidoreductase (EC 1.1.1.42), encoded by APHX01000028_1_25.
- Isocitrate ⇌ H2O + cis-Aconitate in the cytosol. isocitrate hydro-lyase (cis-aconitate-forming) (EC 4.2.1.3), encoded by APHX01000028_1_23. KEGG R01900; MetaNetX MNXR95387.
- Citrate ⇌ H2O + cis-Aconitate in the cytosol. citrate hydro-lyase (cis-aconitate-forming) (EC 4.2.1.3), encoded by APHX01000028_1_23. KEGG R01325; MetaNetX MNXR95386.
- D-threo-Isocitric acid ⇌ H2O + cis-Aconitate in the cytosol. isocitrate hydro-lyase (cis-aconitate-forming) (EC 4.2.1.3), encoded by APHX01000028_1_23.
- D-erythro-Isocitric acid ⇌ H2O + cis-Aconitate in the cytosol. isocitrate hydro-lyase (cis-aconitate-forming) (EC 4.2.1.3), encoded by APHX01000028_1_23.
- H+ + ATP + CoA + Itaconate ⇌ Phosphate + ADP + Itaconyl-CoA in the cytosol. Itaconate:CoA ligase (ADP-forming) (EC 6.2.1.5), no gene assigned. KEGG R02404; MetaNetX MNXR100884.
- H+ + CO2 + Acetyl-CoA + 2 Reducedferredoxin ⇌ Pyruvate + CoA + 2 Oxidizedferredoxin in the cytosol. pyruvate ferredoxin oxidoreductase (EC 1.2.7.1), encoded by APHX01000022_1_8 or APHX01000047_1_5.
- Pyruvate + ATP + H2CO3 → Phosphate + H+ + ADP + Oxaloacetate in the cytosol. Pyruvate:carbon-dioxide ligase (ADP-forming) (EC 6.4.1.1), encoded by APHX01000042_1_20. KEGG R00344; MetaNetX MNXR102391.
- Citrate ⇌ D-threo-Isocitric acid in the cytosol. citrate hydroxymutase (EC 4.2.1.3), encoded by APHX01000028_1_23.
- NADP + D-threo-Isocitric acid → CO2 + NADPH + 2-Oxoglutarate in the cytosol. Isocitrate:NADP+ oxidoreductase (decarboxylating) (EC 1.1.1.42), encoded by APHX01000028_1_25.
- Citrate ⇌ D-erythro-Isocitric acid in the cytosol. citrate hydroxymutase (EC 4.2.1.3), encoded by APHX01000028_1_23.
- NADP + D-erythro-Isocitric acid → CO2 + NADPH + 2-Oxoglutarate in the cytosol. Isocitrate:NADP+ oxidoreductase (decarboxylating) (EC 1.1.1.42), encoded by APHX01000028_1_25.

Subsystem: reductive TCA cycle I